Mpul_smetana (saranicolesousa/S4WC): Exchange and demand reactions
Organism: an organism or community that the file does not name
255 reactions.

Boundary reactions, cytosol, leaves the system: ash 1 g; biomass 1 gDCW.
Boundary reactions, extracellular, both ways: ash 1 g; inosine; 3-(methylthio)propionate; hydrogenphosphate; xanthosine; (9Z,12Z,15Z)-alpha-linolenate; S-adenosyl-4-methylthio-2-oxobutanoate; siroheme(8-); heme O; octanoate; pseudouridine; chitosan; ceramide D (C26); 2-oxobutanoate; acetoacetate; N-acetyl-D-glucosamine; (R)-acetoin; carbon dioxide; L-cystathionine dizwitterion; ethanolaminium(1+); ethylene glycol; ethanol; iron(2+); D-fructose; alpha-D-glucose; D-glucopyranuronate; D-glycerate; reduced glutathione; water; homogentisate; 3-(indol-3-yl)pyruvate; D-mannose; methanol; nicotinate; ammonium; dioxygen; tetrahydropteroyltri-L-glutamate(4-); propionate; (-)-quinate; D-ribitol; sulfate; L-sorbopyranose; H+; alpha,alpha-trehalose; Urea; 2-deoxy-D-ribose 5-phosphate; 6-phosphonatooxy-D-gluconate; N-acetyl-L-glutamate(2-); (1->3)-beta-D-glucan; (2-hydroxyphenyl)acetate; (4-hydroxyphenyl)acetate; adenine; adenosine; beta-alanine zwitterion; L-argininium; L-asparagine zwitterion; L-aspartate; citrate(3-); CMP(2-); cytosine; L-cysteine zwitterion; cytidine; 2'-deoxyadenosine; 2'-deoxyguanosine; 2'-deoxyuridine; FMN(3-); fumarate(2-); D-gluconate; L-glutamine zwitterion; guanosine; guanine; L-histidine zwitterion; hydroquinone; hypoxanthine; indole-3-acetate; L-cysteate(1-); L-lysinium; maltose; L-ornithinium(1+); phosphonatoenolpyruvate; L-phenylalanine zwitterion; keto-phenylpyruvate; pyridoxaminium(1+); pyridoxal; pyridoxine; pyruvate; riboflavin(1-); sphinganine(1+); sphingosine(1+); spermine(4+); succinate(2-); L-tryptophan zwitterion; L-tyrosine zwitterion; UMP(2-); Uracil; uridine; 9H-xanthine; butyrate; nonanoate; isocitric acid; (9Z)-hexadecenoate; (9Z)-oleate; behenate; arachidate; decanoate; dodecanoate; palmitate; (9Z)-myristoleate; stearate; (9Z,12Z)-linoleate; tetradecanoate; heptadecanoate; (10E)-heptadecenoate; (10Z)-heptadecenoate; heptanoate; cerotate; lignocerate; biotinate; L-methionine zwitterion; 9xi-episterol; ergosterol; lanosterol; fecosterol; zymosterol ester; ergosterol ester; episterol ester; fecosterol ester; lanosterol ester; lycopene; folate(2-); tetrahydropteroyl di-L-glutamate; 2,5-furandimethanol; guaiacol; D-alanine zwitterion; D-aspartate zwitterion; phytosphingosine(1+); putrescine; oxaloacetate(2-); sphingomyelin 26; sphingomyelin 24; ceramide D (C24); benzene-1,2,4-triol; salicyl alcohol; 2-methylbutanal; 2-methylbutan-1-ol; 2-methylpropanal; 3,4-dihydroxybenzoate; veratric acid; 3-carboxy-3-hydroxy-4-methylpentanoate; (S)-3-methyl-2-oxopentanoate.
Boundary reactions, extracellular, both ways: 3-methylthiopropanal; 4-aminobutanoate; 4-aminobenzoate; 4-hydroxybenzoate; (4-hydroxyphenyl)acetaldehyde; 5-amino-4-oxopentanoate; acetaldehyde; acetamide; acetate; agmatinium(2+); 2-oxoglutarate; L-alanine zwitterion; urea-1-carboxylate; allantoin; allantoate; S-adenosyl-L-methionine zwitterion; arbutin; betaine aldehyde; Catechol; Chitin monomer; cholesterol ester; cholesterol; choline; dihydroxyacetone; N,N-dimethylethanolamine; dTMP(2-); dTTP(4-); formate; D-galactopyranose; D-glucosamine(1+); glycolaldehyde; L-glutamate; glyoxylate; Glycogen C6H10O5; glycerol; glycine zwitterion; oxidized glutathione; 5-hydroxymethylfurfural; D-ribulose; indole-3-acetamide; isobutanol; indol-3-ylacetaldehyde; L-iditol; L-isoleucine zwitterion; myo-inositol; L-leucine zwitterion; maltotriose; N-methylethanolamine; methionol; (S)-methylmalonate semialdehyde; nitrite; nitrate; 5-oxo-L-prolinate; phenylacetaldehyde; 2-phenylacetamide; adenosine 3',5'-bismonophosphate(4-); cellobiose; (S)-3-hydroxyisobutyrate; ammonioacetaldehyde; 2-phenylethanaminium; D-ribose; N-ribosylnicotinamide; salicin; L-serine zwitterion; sulfite; geranylgeranyl diphosphate(3-); sucrose; succinicate semialdehyde(1-); taurine zwitterion; thiamine(1+); L-threonine zwitterion; tyraminium(1+); L-valine zwitterion; vanillate; veratryl alcohol; D-xylose; D-xylulose; zymosterol; (R)-mevalonate; GMP(2-); alpha-D-mannose 6-phosphate(2-); diphosphate(3-); alpha-D-glucose 1-phosphate(2-); furfural; furfuryl alcohol; L-proline zwitterion; alpha-D-glucosamine 6-phosphate; sn-glycero-3-phosphocholine; (R)-pantothenate; alpha-D-glucose 6-phosphate(2-); (S)-malate; spermidine(3+); 4'-hydroxyacetophenone; 4-(1-hydroxyethyl)phenol; L-homoserine zwitterion; 2'-deoxyinosine; O-phosphonato-L-serine.
Boundary reactions, extracellular, enters the system: (R)-lactate; D-mannitol; D-sorbitol; (S)-lactate; D-arabinitol; xylitol.